De Novo Triacylglycerol Biosynthesis TG(i-15:0/i-15:0/20:5(5Z,8Z,11Z,14Z,17Z)) (SMP0085603, PW086622)

Organism: Caenorhabditis elegans
Category: Metabolic

Summary:
A triglyceride (TG, triacylglycerol, TAG, or triacylglyceride) is an ester derived from glycerol and three fatty acids. Triglycerides are the main constituents of body fat in humans and other animals, as well as vegetable fat (Wikipedia). De novo biosynthesis of triglycerides is also known as the phosphatidic acid pathway. All membrane-localized enzymes are coloured dark green in the image. First, dihydroxyacetone phosphate (or glycerone phosphate) from glycolysis is used by the cytoplasmic enzyme glycerol-3-phosphate dehydrogenase [NAD(+)] to synthesize sn-glycerol 3-phosphate. Second, the mitochondrial outer membrane enzyme glycerol-3-phosphate acyltransferase esterifies an acyl-group to the sn-1 position of sn-glycerol 3-phosphate to form 1-acyl-sn-glycerol 3-phosphate (lysophosphatidic acid or LPA). The next three steps are localized to the endoplasmic reticulum membrane. The enzyme 1-acyl-sn-glycerol-3-phosphate acyltransferase converts LPA into phosphatidic acid (1,2-diacyl-sn-glycerol 3-phosphate) by esterifying an acyl-group to the sn-2 position of the glycerol backbone. Next, phosphatidate phosphatase catalyzes the conversion of phosphatidic acid into diacylglycerol. Last, the enzyme diacylglycerol O-acyltransferase synthesizes triacylglycerol from diacylglycerol and a fatty acyl-CoA.

Proteins:
Probable glycerol-3-phosphate dehydrogenase 2 (gpdh-2, P34517); O-acyltransferase (mboa-2, Q9NCE1); LiPIN (Mammalian lipodystrophy associated) homolog (lpin-1, Q9XXT5); Putative 1-acyl-sn-glycerol-3-phosphate acyltransferase acl-1 (acl-1, Q93841); Probable glycerol-3-phosphate acyltransferase, mitochondrial (acl-6, Q22949)

Metabolites:
Coenzyme A; DG(i-15:0/i-15:0/0:0); Dihydroxyacetone phosphate; Eicosapentaenoyl-CoA; Glycerol 3-phosphate; Hydrogen Ion; Isopentadecanoyl-CoA; LPA(i-15:0/0:0); NAD; NADH; PA(i-15:0/i-15:0); Phosphate; TG(i-15:0/i-15:0/20:5(5Z,8Z,11Z,14Z,17Z)); Water

Reactions:
1. NADH + Dihydroxyacetone phosphate + Hydrogen Ion => NAD + Glycerol 3-phosphate; catalysed by Glycerol-3-phosphate dehydrogenase [NAD(+)], cytoplasmic (gpdh-2)
2. Isopentadecanoyl-CoA + Glycerol 3-phosphate => Coenzyme A + LPA(i-15:0/0:0); catalysed by Probable glycerol-3-phosphate acyltransferase, mitochondrial (acl-6)
3. Transport: LPA(i-15:0/0:0) [Mitochondrial Outer Membrane] => LPA(i-15:0/0:0) [Endoplasmic Reticulum Membrane]
4. LPA(i-15:0/0:0) + Isopentadecanoyl-CoA => Coenzyme A + PA(i-15:0/i-15:0); catalysed by Putative 1-acyl-sn-glycerol-3-phosphate acyltransferase acl-1 (acl-1)
5. Water + PA(i-15:0/i-15:0) => DG(i-15:0/i-15:0/0:0) + Phosphate; catalysed by LiPIN (Mammalian lipodystrophy associated) homolog (lpin-1)
6. DG(i-15:0/i-15:0/0:0) + Eicosapentaenoyl-CoA => Coenzyme A + TG(i-15:0/i-15:0/20:5(5Z,8Z,11Z,14Z,17Z)); catalysed by O-acyltransferase (mboa-2)

Linked pathways:
Glycolysis via Dihydroxyacetone phosphate